Pathway: RNA degradation - Rhodococcus sp. PBTS 1
KEGG pathway rhu03018
Organism: Rhodococcus sp. PBTS 1 (Prokaryotes > Bacteria > Actinomycetota > Rhodococcus)
Derived from the reference map by orthology, which does not show that the pathway is active here.
Class: Genetic Information Processing > Folding, sorting and degradation

Genes
  rne (A3Q40_01010): Ribonuclease E [K08300; EC 3.1.26.12]
  eno (A3Q40_02519): Enolase [K01689; EC 4.2.1.11]
  pnp (A3Q40_01425): Polyribonucleotide nucleotidyltransferase [K00962; EC 2.7.7.8]
  deaD_1 (A3Q40_00512): ATP-dependent RNA helicase DeaD [K05592; EC 5.6.2.7]
  recQ_2 (A3Q40_02439): ATP-dependent DNA helicase RecQ [K03654; EC 5.6.2.4]
  recQ_1 (A3Q40_01023): ATP-dependent DNA helicase RecQ [K03654; EC 5.6.2.4]
  A3Q40_00804: hypothetical protein [K03628]
  rnj (A3Q40_01445): Ribonuclease J [K12574; EC 3.1.-.-]
  dnaK_1 (A3Q40_03034): Chaperone protein DnaK [K04043]
  groL2 (A3Q40_02227): 60 kDa chaperonin 2 [K04077; EC 5.6.1.7]
  groL1 (A3Q40_00149): 60 kDa chaperonin 1 [K04077; EC 5.6.1.7]
  ppk (A3Q40_01318): Polyphosphate kinase [K00937; EC 2.7.4.1]
  A3Q40_00183: hypothetical protein [K22468; EC 2.7.4.34]
  cca (A3Q40_03780): CCA-adding enzyme [K00970; EC 2.7.7.19]
